One subsystem of BV (cumbof/muODE), a genome-scale metabolic model of an organism or community that the file does not name: 37 reactions and 1 gene.

1. ATP:D-glucose 6-phosphotransferase, EC 2.7.1.1, 2.7.1.2
   D-Glucose + ATP → H+ + ADP + D-glucose-6-phosphate  (cytosol)
   Genes: CP000139_1_198

2. ITP:D-glucose 6-phosphotransferase, EC 2.7.1.1, 2.7.1.2
   D-Glucose + ITP → H+ + D-glucose-6-phosphate + IDP  (cytosol)
   Genes: CP000139_1_198

3. ATP:D-fructose 6-phosphotransferase, EC 2.7.1.1, 2.7.1.2
   ATP + D-Fructose → H+ + ADP + D-fructose-6-phosphate  (cytosol)
   Genes: CP000139_1_198

4. ITP:D-fructose 6-phosphotransferase, EC 2.7.1.1, 2.7.1.2
   D-Fructose + ITP → H+ + IDP + D-fructose-6-phosphate  (cytosol)
   Genes: CP000139_1_198

5. dATP:D-glucose 6-phosphotransferase, EC 2.7.1.1, 2.7.1.2
   D-Glucose + dATP → H+ + D-glucose-6-phosphate + dADP  (cytosol)
   Genes: CP000139_1_198

6. dATP:D-fructose 6-phosphotransferase, EC 2.7.1.1, 2.7.1.2
   D-Fructose + dATP → H+ + D-fructose-6-phosphate + dADP  (cytosol)
   Genes: CP000139_1_198

7. ATP:D-mannose 6-phosphotransferase, EC 2.7.1.1, 2.7.1.2
   ATP + D-Mannose → H+ + ADP + D-mannose-6-phosphate  (cytosol)
   Genes: CP000139_1_198

8. ITP:D-mannose 6-phosphotransferase, EC 2.7.1.1, 2.7.1.2
   ITP + D-Mannose → H+ + IDP + D-mannose-6-phosphate  (cytosol)
   Genes: CP000139_1_198

9. dATP:D-mannose 6-phosphotransferase, EC 2.7.1.1, 2.7.1.2
   dATP + D-Mannose → H+ + dADP + D-mannose-6-phosphate  (cytosol)
   Genes: CP000139_1_198

10. ATP:beta-D-glucose 6-phosphotransferase, EC 2.7.1.1, 2.7.1.2
   beta-D-Glucose + ATP → H+ + ADP + beta-D-Glucose 6-phosphate  (cytosol)
   Genes: CP000139_1_198

11. ATP:D-glucosamine 6-phosphotransferase, EC 2.7.1.1, 2.7.1.2
   ATP + GLUM → H+ + ADP + D-Glucosamine phosphate  (cytosol)
   Genes: CP000139_1_198

12. ITP:D-glucosamine 6-phosphotransferase, EC 2.7.1.1, 2.7.1.2
   ITP + GLUM → H+ + IDP + D-Glucosamine phosphate  (cytosol)
   Genes: CP000139_1_198

13. dATP:D-glucosamine 6-phosphotransferase, EC 2.7.1.1, 2.7.1.2
   dATP + GLUM → H+ + D-Glucosamine phosphate + dADP  (cytosol)
   Genes: CP000139_1_198

14. ATP:D-hexose 6-phosphotransferase, EC 2.7.1.1, 2.7.1.2
   ATP + D-Hexose → ADP + D-Hexose 6-phosphate  (cytosol)
   Genes: CP000139_1_198

15. ITP:D-hexose 6-phosphotransferase, EC 2.7.1.1, 2.7.1.2
   ITP + D-Hexose → IDP + D-Hexose 6-phosphate  (cytosol)
   Genes: CP000139_1_198

16. dATP:D-hexose 6-phosphotransferase, EC 2.7.1.1, 2.7.1.2
   dATP + D-Hexose → dADP + D-Hexose 6-phosphate  (cytosol)
   Genes: CP000139_1_198

17. ATP:D-hexose 6-phosphotransferase, EC 2.7.1.1, 2.7.1.2
   ATP + Sorbitol → H+ + ADP + Sorbitol 6-phosphate  (cytosol)
   Genes: CP000139_1_198

18. ITP:D-hexose 6-phosphotransferase, EC 2.7.1.1, 2.7.1.2
   ITP + Sorbitol → H+ + IDP + Sorbitol 6-phosphate  (cytosol)
   Genes: CP000139_1_198

19. dATP:D-hexose 6-phosphotransferase, EC 2.7.1.1, 2.7.1.2
   dATP + Sorbitol → H+ + dADP + Sorbitol 6-phosphate  (cytosol)
   Genes: CP000139_1_198

20. ITP:D-glucose 6-phosphotransferase, EC 2.7.1.1, 2.7.1.2
   ITP + ALPHA-D-GLUCOSE → H+ + IDP + 6-O-phosphonato-alpha-D-glucopyranose  (cytosol)
   Genes: CP000139_1_198

21. ITP:D-glucose 6-phosphotransferase, EC 2.7.1.1, 2.7.1.2
   beta-D-Glucose + ITP → H+ + IDP + beta-D-Glucose 6-phosphate  (cytosol)
   Genes: CP000139_1_198

22. ATP:D-fructose 6-phosphotransferase, EC 2.7.1.1, 2.7.1.2
   ATP + D-Fructose → H+ + ADP + 6-O-phosphonato-beta-D-fructofuranose  (cytosol)
   Genes: CP000139_1_198

23. ITP:D-fructose 6-phosphotransferase, EC 2.7.1.1, 2.7.1.2
   D-Fructose + ITP → H+ + IDP + 6-O-phosphonato-beta-D-fructofuranose  (cytosol)
   Genes: CP000139_1_198

24. dATP:D-glucose 6-phosphotransferase, EC 2.7.1.1, 2.7.1.2
   dATP + ALPHA-D-GLUCOSE → H+ + dADP + 6-O-phosphonato-alpha-D-glucopyranose  (cytosol)
   Genes: CP000139_1_198

25. dATP:D-glucose 6-phosphotransferase, EC 2.7.1.1, 2.7.1.2
   beta-D-Glucose + dATP → H+ + dADP + beta-D-Glucose 6-phosphate  (cytosol)
   Genes: CP000139_1_198

26. dATP:D-fructose 6-phosphotransferase, EC 2.7.1.1, 2.7.1.2
   D-Fructose + dATP → H+ + dADP + 6-O-phosphonato-beta-D-fructofuranose  (cytosol)
   Genes: CP000139_1_198

27. ATP:D-mannose 6-phosphotransferase, EC 2.7.1.1, 2.7.1.2
   ATP + ALPHA-D-MANNOSE → H+ + ADP + D-mannose-6-phosphate  (cytosol)
   Genes: CP000139_1_198

28. ATP:D-mannose 6-phosphotransferase, EC 2.7.1.1, 2.7.1.2
   ATP + beta-D-Mannose → H+ + ADP + D-mannose-6-phosphate  (cytosol)
   Genes: CP000139_1_198

29. ITP:D-mannose 6-phosphotransferase, EC 2.7.1.1, 2.7.1.2
   ITP + ALPHA-D-MANNOSE → H+ + IDP + D-mannose-6-phosphate  (cytosol)
   Genes: CP000139_1_198

30. ITP:D-mannose 6-phosphotransferase, EC 2.7.1.1, 2.7.1.2
   ITP + beta-D-Mannose → H+ + IDP + D-mannose-6-phosphate  (cytosol)
   Genes: CP000139_1_198

31. dATP:D-mannose 6-phosphotransferase, EC 2.7.1.1, 2.7.1.2
   dATP + ALPHA-D-MANNOSE → H+ + dADP + D-mannose-6-phosphate  (cytosol)
   Genes: CP000139_1_198

32. dATP:D-mannose 6-phosphotransferase, EC 2.7.1.1, 2.7.1.2
   dATP + beta-D-Mannose → H+ + dADP + D-mannose-6-phosphate  (cytosol)
   Genes: CP000139_1_198

33. ATP:alpha-D-glucose 6-phosphotransferase, EC 2.7.1.1, 2.7.1.2
   ATP + ALPHA-D-GLUCOSE → H+ + ADP + 6-O-phosphonato-alpha-D-glucopyranose  (cytosol)
   Genes: CP000139_1_198

34. ATP:D-glucosamine 6-phosphotransferase, EC 2.7.1.1, 2.7.1.2
   ATP + beta-D-Glucosamine → H+ + ADP + D-Glucosamine phosphate  (cytosol)
   Genes: CP000139_1_198

35. ITP:D-glucosamine 6-phosphotransferase, EC 2.7.1.1, 2.7.1.2
   ITP + beta-D-Glucosamine → H+ + IDP + D-Glucosamine phosphate  (cytosol)
   Genes: CP000139_1_198

36. dATP:D-glucosamine 6-phosphotransferase, EC 2.7.1.1, 2.7.1.2
   dATP + beta-D-Glucosamine → H+ + D-Glucosamine phosphate + dADP  (cytosol)
   Genes: CP000139_1_198

37. ATP:D-fructose 6-phosphotransferase, EC 2.7.1.1, 2.7.1.2
   ATP + FRUCTOSE → H+ + ADP + 6-O-phosphonato-beta-D-fructofuranose  (cytosol)
   Genes: CP000139_1_198

Subsystem: trehalose degradation I (low osmolarity)